One subsystem of Nostoc-punctiforme (paromita98/RECONSTRUCTION-OF-GENOME-SCALE-METABOLIC-MODEL), a genome-scale metabolic model of Nostoc punctiforme: 3 reactions and 3 genes.

1. UDPglucose 4-epimerase, EC 5.1.3.2
   UDP-glucose <=> UDP-galactose  (cytosol)
   Genes: NC_010628_1_280302_281279 or NC_010628_1_5201821_5200844 or NC_010628_1_6013215_6014171

2. UDP-N-acetyl-D-glucosamine 4-epimerase, EC 5.1.3.2
   UDP-N-acetylglucosamine <=> UDP-N-acetyl-D-galactosamine  (cytosol)
   Genes: NC_010628_1_280302_281279 or NC_010628_1_5201821_5200844 or NC_010628_1_6013215_6014171

3. dTDPglucose 4-epimerase, EC 5.1.3.2
   dTDPglucose <=> dTDP-galactose  (cytosol)
   Genes: NC_010628_1_280302_281279 or NC_010628_1_5201821_5200844 or NC_010628_1_6013215_6014171

Genes: NC_010628_1_280302_281279, NC_010628_1_5201821_5200844, NC_010628_1_6013215_6014171

Subsystem: UDP-alpha-D-galactose biosynthesis